AGORA2 Staphylococcus aureus M0252: Vitamin B6 metabolism
Organism: Staphylococcus aureus M0252
3 reactions and 5 genes.

1. 4-Hydroxy-L-threonine synthase, EC 4.2.3.1
   Water + O-Phospho-4-hydroxy-L-threonine => 4-Hydroxy-L-threonine + hydrogenphosphate  (cytosol)
   Genes: SY9_RS15210

2. Pyridoxine biosynthesis glutamine amidotransferase, EC 2.4.2.-
   Glyceraldehyde 3-phosphate + L-glutamine + D-ribulose 5-phosphate(2-) => L-glutamate + 3 Water + proton + hydrogenphosphate + Pyridoxal 5-phosphate  (cytosol)
   Genes: SY9_RS11315 or SY9_RS11310

3. Pyridoxal Kinase, EC 2.7.1.35
   ATP + Pyridoxal => ADP + proton + Pyridoxal 5-phosphate  (cytosol)
   Genes: 1157019.3.1501_12.peg or 1157019.3.1502_12.peg

Genes: SY9_RS15210, SY9_RS11315, SY9_RS11310, 1157019.3.1501_12.peg, 1157019.3.1502_12.peg